A KEGG organism pathway
Organism: Magnetospirillum sp. XM-1 (Prokaryotes > Bacteria > Alphaproteobacteria > Magnetospirillum)
The steps and any description are KEGG's general ones. This genome's genes are matched to them by orthology.

Reaction sequence 1:
(1) Pyruvate => (S)-2-Acetolactate. (S)-2-Acetolactate + CO2 <=> 2 Pyruvate (R00226, EC 2.2.1.6). Catalysed by acetolactate synthase I/II/III large subunit: XM1_3315, ilvI (XM1_4382); acetolactate synthase I/III small subunit: ilvH (XM1_4383).
(2) (S)-2-Acetolactate <=> 3-Hydroxy-3-methyl-2-oxobutanoic acid (R05071, EC 1.1.1.86). Catalysed by ketol-acid reductoisomerase: ilvC (XM1_4384).
(3) 3-Hydroxy-3-methyl-2-oxobutanoic acid => (R)-2,3-Dihydroxy-3-methylbutanoate. (R)-2,3-Dihydroxy-3-methylbutanoate + NADP+ <=> 3-Hydroxy-3-methyl-2-oxobutanoic acid + NADPH + H+ (R04440, EC 1.1.1.86). Catalysed by ketol-acid reductoisomerase: ilvC.
* Alternative to steps 2-3: (S)-2-Acetolactate => (R)-2,3-Dihydroxy-3-methylbutanoate. (R)-2,3-Dihydroxy-3-methylbutanoate + NADP+ <=> (S)-2-Acetolactate + NADPH + H+ (R04439, EC 1.1.1.86). Catalysed by ketol-acid reductoisomerase: ilvC.
(4) (R)-2,3-Dihydroxy-3-methylbutanoate => 3-Methyl-2-oxobutanoic acid. (R)-2,3-Dihydroxy-3-methylbutanoate <=> 3-Methyl-2-oxobutanoic acid + H2O (R04441, EC 4.2.1.9). Catalysed by dihydroxy-acid dehydratase: ilvD (XM1_3301).
(5) 3-Methyl-2-oxobutanoic acid <=> L-Valine. L-Valine + 2-Oxoglutarate <=> 3-Methyl-2-oxobutanoic acid + L-Glutamate (R01214, EC 2.6.1.42). Catalysed by branched-chain amino acid aminotransferase: ilvE (XM1_0121).
(6) New starting compound: 2-Oxobutanoate => (S)-2-Aceto-2-hydroxybutanoate. Pyruvate + 2-Oxobutanoate <=> (S)-2-Aceto-2-hydroxybutanoate + CO2 (R08648, EC 2.2.1.6). Catalysed by acetolactate synthase I/II/III large subunit: XM1_3315, ilvI; acetolactate synthase I/III small subunit: ilvH.
(7) (S)-2-Aceto-2-hydroxybutanoate <=> (R)-3-Hydroxy-3-methyl-2-oxopentanoate (R05069, EC 1.1.1.86). Catalysed by ketol-acid reductoisomerase: ilvC.
(8) (R)-3-Hydroxy-3-methyl-2-oxopentanoate => (R)-2,3-Dihydroxy-3-methylpentanoate. (R)-2,3-Dihydroxy-3-methylpentanoate + NADP+ <=> (R)-3-Hydroxy-3-methyl-2-oxopentanoate + NADPH + H+ (R05068, EC 1.1.1.86). Catalysed by ketol-acid reductoisomerase: ilvC.
(9) (R)-2,3-Dihydroxy-3-methylpentanoate => (S)-3-Methyl-2-oxopentanoic acid. (R)-2,3-Dihydroxy-3-methylpentanoate <=> (S)-3-Methyl-2-oxopentanoic acid + H2O (R05070, EC 4.2.1.9). Catalysed by dihydroxy-acid dehydratase: ilvD.
(10) (S)-3-Methyl-2-oxopentanoic acid <=> L-Isoleucine. L-Isoleucine + 2-Oxoglutarate <=> (S)-3-Methyl-2-oxopentanoic acid + L-Glutamate (R02199, EC 2.6.1.42). Catalysed by branched-chain amino acid aminotransferase: ilvE.

Reaction sequence 2:
(1) L-Aspartate => 4-Phospho-L-aspartate. ATP + L-Aspartate <=> ADP + 4-Phospho-L-aspartate (R00480, EC 2.7.2.4). Catalysed by aspartate kinase: lysC (XM1_3830).
(2) 4-Phospho-L-aspartate => L-Aspartate 4-semialdehyde. L-Aspartate 4-semialdehyde + Orthophosphate + NADP+ <=> 4-Phospho-L-aspartate + NADPH + H+ (R02291, EC 1.2.1.11). Catalysed by aspartate-semialdehyde dehydrogenase: asd (XM1_0233).
(3) L-Aspartate 4-semialdehyde => (2S,4S)-4-Hydroxy-2,3,4,5-tetrahydrodipicolinate. L-Aspartate 4-semialdehyde + Pyruvate <=> (2S,4S)-4-Hydroxy-2,3,4,5-tetrahydrodipicolinate + H2O (R10147, EC 4.3.3.7). Catalysed by 4-hydroxy-tetrahydrodipicolinate synthase: XM1_3110, dapA (XM1_3308).
(4) (2S,4S)-4-Hydroxy-2,3,4,5-tetrahydrodipicolinate => 2,3,4,5-Tetrahydrodipicolinate. 2,3,4,5-Tetrahydrodipicolinate + NAD+ + H2O <=> (2S,4S)-4-Hydroxy-2,3,4,5-tetrahydrodipicolinate + NADH + H+ (R04198, EC 1.17.1.8). Catalysed by 4-hydroxy-tetrahydrodipicolinate reductase: dapB (XM1_0794). Alternatively: 2,3,4,5-Tetrahydrodipicolinate + NADP+ + H2O <=> (2S,4S)-4-Hydroxy-2,3,4,5-tetrahydrodipicolinate + NADPH + H+ (R04199, EC 1.17.1.8). Catalysed by 4-hydroxy-tetrahydrodipicolinate reductase: dapB.
(5) 2,3,4,5-Tetrahydrodipicolinate => N-Succinyl-2-L-amino-6-oxoheptanedioate. Succinyl-CoA + 2,3,4,5-Tetrahydrodipicolinate + H2O <=> CoA + N-Succinyl-2-L-amino-6-oxoheptanedioate (R04365, EC 2.3.1.117). Catalysed by 2,3,4,5-tetrahydropyridine-2,6-dicarboxylate N-succinyltransferase: dapD (XM1_1483).
(6) N-Succinyl-2-L-amino-6-oxoheptanedioate => N-Succinyl-LL-2,6-diaminoheptanedioate. N-Succinyl-LL-2,6-diaminoheptanedioate + 2-Oxoglutarate <=> N-Succinyl-2-L-amino-6-oxoheptanedioate + L-Glutamate (R04475, EC 2.6.1.17). Catalysed by acetylornithine/N-succinyldiaminopimelate aminotransferase: astC (XM1_1244); N-succinyldiaminopimelate aminotransferase: XM1_4708.
(7) N-Succinyl-LL-2,6-diaminoheptanedioate => LL-2,6-Diaminoheptanedioate. N-Succinyl-LL-2,6-diaminoheptanedioate + H2O <=> Succinate + LL-2,6-Diaminoheptanedioate (R02734, EC 3.5.1.18). Catalysed by succinyl-diaminopimelate desuccinylase: dapE (XM1_1482).
(8) LL-2,6-Diaminoheptanedioate <=> meso-2,6-Diaminoheptanedioate (R02735, EC 5.1.1.7). Catalysed by diaminopimelate epimerase: dapF (XM1_1146).
(9) meso-2,6-Diaminoheptanedioate => L-Lysine. meso-2,6-Diaminoheptanedioate <=> L-Lysine + CO2 (R00451, EC 4.1.1.20). Catalysed by diaminopimelate decarboxylase: lysA (XM1_0789).

Reaction sequence 3:
(1) 5-Phospho-alpha-D-ribose 1-diphosphate => 1-(5-Phospho-D-ribosyl)-ATP. 1-(5-Phospho-D-ribosyl)-ATP + Diphosphate <=> ATP + 5-Phospho-alpha-D-ribose 1-diphosphate (R01071, EC 2.4.2.17). Catalysed by ATP phosphoribosyltransferase: hisG (XM1_4213); ATP phosphoribosyltransferase regulatory subunit: hisZ (XM1_4105).
(2) 1-(5-Phospho-D-ribosyl)-ATP => Phosphoribosyl-AMP. 1-(5-Phospho-D-ribosyl)-ATP + H2O <=> Phosphoribosyl-AMP + Diphosphate (R04035, EC 3.6.1.31). Catalysed by phosphoribosyl-ATP pyrophosphohydrolase: hisE (XM1_0813).
(3) Phosphoribosyl-AMP => 5-(5-Phospho-D-ribosylaminoformimino)-1-(5-phosphoribosyl)-imidazole-4-carboxamide. Phosphoribosyl-AMP + H2O <=> 5-(5-Phospho-D-ribosylaminoformimino)-1-(5-phosphoribosyl)-imidazole-4-carboxamide (R04037, EC 3.5.4.19). Catalysed by phosphoribosyl-AMP cyclohydrolase: hisI (XM1_3346).
(4) 5-(5-Phospho-D-ribosylaminoformimino)-1-(5-phosphoribosyl)-imidazole-4-carboxamide <=> N-(5'-Phospho-D-1'-ribulosylformimino)-5-amino-1-(5''-phospho-D-ribosyl)-4-imidazolecarboxamide (R04640, EC 5.3.1.16). Catalysed by phosphoribosylformimino-5-aminoimidazole carboxamide ribotide isomerase: hisA (XM1_0815).
(5) N-(5'-Phospho-D-1'-ribulosylformimino)-5-amino-1-(5''-phospho-D-ribosyl)-4-imidazolecarboxamide => D-erythro-1-(Imidazol-4-yl)glycerol 3-phosphate. N-(5'-Phospho-D-1'-ribulosylformimino)-5-amino-1-(5''-phospho-D-ribosyl)-4-imidazolecarboxamide + L-Glutamine <=> D-erythro-1-(Imidazol-4-yl)glycerol 3-phosphate + 1-(5'-Phosphoribosyl)-5-amino-4-imidazolecarboxamide + L-Glutamate (R04558, EC 4.3.2.10). Catalysed by imidazole glycerol-phosphate synthase subunit HisF: hisF (XM1_0814); imidazole glycerol-phosphate synthase subunit HisH: hisH (XM1_0816).
(6) D-erythro-1-(Imidazol-4-yl)glycerol 3-phosphate => 3-(Imidazol-4-yl)-2-oxopropyl phosphate. D-erythro-1-(Imidazol-4-yl)glycerol 3-phosphate <=> 3-(Imidazol-4-yl)-2-oxopropyl phosphate + H2O (R03457, EC 4.2.1.19). Catalysed by imidazoleglycerol-phosphate dehydratase: hisB (XM1_0817).
(7) 3-(Imidazol-4-yl)-2-oxopropyl phosphate => L-Histidinol phosphate. L-Histidinol phosphate + 2-Oxoglutarate <=> 3-(Imidazol-4-yl)-2-oxopropyl phosphate + L-Glutamate (R03243, EC 2.6.1.9). Catalysed by histidinol-phosphate aminotransferase: hisC (XM1_0969), hisC (XM1_1376).
(8) L-Histidinol phosphate => L-Histidinol. L-Histidinol phosphate + H2O <=> L-Histidinol + Orthophosphate (R03013, EC 3.1.3.15). Catalysed by histidinol-phosphatase: XM1_0424.
(9) L-Histidinol => L-Histidinal. L-Histidinol + NAD+ <=> L-Histidinal + NADH + H+ (R03012, EC 1.1.1.23). Catalysed by histidinol dehydrogenase: hisD (XM1_4214).
(10) L-Histidinal => L-Histidine. L-Histidinal + H2O + NAD+ <=> L-Histidine + NADH + H+ (R01163, EC 1.1.1.23). Catalysed by histidinol dehydrogenase: hisD.

Reaction sequence 4:
(1) Phosphoenolpyruvate + D-Erythrose 4-phosphate => 2-Dehydro-3-deoxy-D-arabino-heptonate 7-phosphate. Phosphoenolpyruvate + D-Erythrose 4-phosphate + H2O <=> 2-Dehydro-3-deoxy-D-arabino-heptonate 7-phosphate + Orthophosphate (R01826, EC 2.5.1.54). Catalysed by 3-deoxy-7-phosphoheptulonate synthase: aroH (XM1_1858).
(2) 2-Dehydro-3-deoxy-D-arabino-heptonate 7-phosphate => 3-Dehydroquinate. 2-Dehydro-3-deoxy-D-arabino-heptonate 7-phosphate <=> 3-Dehydroquinate + Orthophosphate (R03083, EC 4.2.3.4). Catalysed by 3-dehydroquinate synthase: XM1_0974, aroB (XM1_1430).
(3) 3-Dehydroquinate => 3-Dehydroshikimate. 3-Dehydroquinate <=> 3-Dehydroshikimate + H2O (R03084, EC 4.2.1.10). Catalysed by 3-dehydroquinate dehydratase II: aroQ (XM1_3520).
(4) 3-Dehydroshikimate => Shikimate. Shikimate + NADP+ <=> 3-Dehydroshikimate + NADPH + H+ (R02413, EC 1.1.1.25). Catalysed by shikimate dehydrogenase: aroE (XM1_0831).
(5) Shikimate => Shikimate 3-phosphate. ATP + Shikimate <=> ADP + Shikimate 3-phosphate (R02412, EC 2.7.1.71). Catalysed by shikimate kinase: aroK (XM1_1429).
(6) Shikimate 3-phosphate => 5-O-(1-Carboxyvinyl)-3-phosphoshikimate. Phosphoenolpyruvate + Shikimate 3-phosphate <=> Orthophosphate + 5-O-(1-Carboxyvinyl)-3-phosphoshikimate (R03460, EC 2.5.1.19). Catalysed by 3-phosphoshikimate 1-carboxyvinyltransferase: aroA (XM1_0620).
(7) 5-O-(1-Carboxyvinyl)-3-phosphoshikimate => Chorismate. 5-O-(1-Carboxyvinyl)-3-phosphoshikimate <=> Chorismate + Orthophosphate (R01714, EC 4.2.3.5). Catalysed by chorismate synthase: aroC (XM1_3854).

Reaction sequence 5:
(1) Chorismate => Anthranilate. Chorismate + Ammonia <=> Anthranilate + Pyruvate + H2O (R00985, EC 4.1.3.27). Catalysed by anthranilate synthase component I: trpE (XM1_3609); anthranilate synthase component II: pabA (XM1_2800). Alternatively: Chorismate + L-Glutamine <=> Anthranilate + Pyruvate + L-Glutamate (R00986, EC 4.1.3.27). Catalysed by anthranilate synthase component I: trpE; anthranilate synthase component II: pabA.
(2) Anthranilate => N-(5-Phospho-D-ribosyl)anthranilate. N-(5-Phospho-D-ribosyl)anthranilate + Diphosphate <=> Anthranilate + 5-Phospho-alpha-D-ribose 1-diphosphate (R01073, EC 2.4.2.18). Catalysed by anthranilate phosphoribosyltransferase: trpD (XM1_2799).
(3) N-(5-Phospho-D-ribosyl)anthranilate <=> 1-(2-Carboxyphenylamino)-1-deoxy-D-ribulose 5-phosphate (R03509, EC 5.3.1.24). Catalysed by phosphoribosylanthranilate isomerase: trpF (XM1_1317).
(4) 1-(2-Carboxyphenylamino)-1-deoxy-D-ribulose 5-phosphate => Indoleglycerol phosphate. 1-(2-Carboxyphenylamino)-1-deoxy-D-ribulose 5-phosphate <=> Indoleglycerol phosphate + CO2 + H2O (R03508, EC 4.1.1.48). Catalysed by indole-3-glycerol phosphate synthase: trpC (XM1_2798).
(5) Indoleglycerol phosphate => L-Tryptophan. L-Serine + Indoleglycerol phosphate <=> L-Tryptophan + D-Glyceraldehyde 3-phosphate + H2O (R02722, EC 4.2.1.20). Catalysed by tryptophan synthase alpha chain: trpA (XM1_1307); tryptophan synthase beta chain: trpB (XM1_1308); tryptophan synthase beta chain: trpB (XM1_2548), trpB (XM1_3636).

Reaction sequence 6:
(1) L-Glutamate => N-Acetyl-L-glutamate. Acetyl-CoA + L-Glutamate <=> CoA + N-Acetyl-L-glutamate (R00259, EC 2.3.1.1). Catalysed by glutamate N-acetyltransferase / amino-acid N-acetyltransferase: argJ (XM1_0167).
(2) N-Acetyl-L-glutamate => N-Acetyl-L-glutamate 5-phosphate. ATP + N-Acetyl-L-glutamate <=> ADP + N-Acetyl-L-glutamate 5-phosphate (R02649, EC 2.7.2.8). Catalysed by acetylglutamate kinase: argB (XM1_0682).
(3) N-Acetyl-L-glutamate 5-phosphate => N-Acetyl-L-glutamate 5-semialdehyde. N-Acetyl-L-glutamate 5-semialdehyde + Orthophosphate + NADP+ <=> N-Acetyl-L-glutamate 5-phosphate + NADPH + H+ (R03443, EC 1.2.1.38). Catalysed by N-acetyl-gamma-glutamyl-phosphate reductase: XM1_3631.
(4) N-Acetyl-L-glutamate 5-semialdehyde => N-Acetylornithine. N-Acetylornithine + 2-Oxoglutarate <=> N-Acetyl-L-glutamate 5-semialdehyde + L-Glutamate (R02283, EC 2.6.1.11). Catalysed by acetylornithine/N-succinyldiaminopimelate aminotransferase: astC.
(5) N-Acetylornithine => L-Ornithine. N-Acetylornithine + H2O <=> Acetate + L-Ornithine (R00669, EC 3.5.1.16). Catalysed by acetylornithine deacetylase: XM1_3262. Alternatively: N-Acetylornithine + L-Glutamate <=> L-Ornithine + N-Acetyl-L-glutamate (R02282, EC 2.3.1.35). Catalysed by glutamate N-acetyltransferase / amino-acid N-acetyltransferase: argJ.

Reaction sequence 7:
(1) Glycerone phosphate <=> D-Glyceraldehyde 3-phosphate. D-Glyceraldehyde 3-phosphate <=> Glycerone phosphate (R01015, EC 5.3.1.1). Catalysed by triosephosphate isomerase (TIM): tpiA (XM1_3602).
(2) D-Glyceraldehyde 3-phosphate <=> 3-Phospho-D-glyceroyl phosphate. D-Glyceraldehyde 3-phosphate + Orthophosphate + NAD+ <=> 3-Phospho-D-glyceroyl phosphate + NADH + H+ (R01061, EC 1.2.1.12). Catalysed by glyceraldehyde 3-phosphate dehydrogenase (phosphorylating): gapA (XM1_0165).
(3) 3-Phospho-D-glyceroyl phosphate <=> 3-Phospho-D-glycerate. ATP + 3-Phospho-D-glycerate <=> ADP + 3-Phospho-D-glyceroyl phosphate (R01512, EC 2.7.2.3). Catalysed by phosphoglycerate kinase: pgk (XM1_0164).
(4) 3-Phospho-D-glycerate <=> 2-Phospho-D-glycerate. 2-Phospho-D-glycerate <=> 3-Phospho-D-glycerate (R01518, EC 5.4.2.11, 5.4.2.12). Catalysed by 2,3-bisphosphoglycerate-dependent phosphoglycerate mutase: gpmA (XM1_3976); 2,3-bisphosphoglycerate-independent phosphoglycerate mutase: gpmI (XM1_1233).
(5) 2-Phospho-D-glycerate <=> Phosphoenolpyruvate. 2-Phospho-D-glycerate <=> Phosphoenolpyruvate + H2O (R00658, EC 4.2.1.11). Catalysed by enolase 1/2/3: eno (XM1_3598).
(6) Phosphoenolpyruvate => Pyruvate. ATP + Pyruvate <=> ADP + Phosphoenolpyruvate (R00200, EC 2.7.1.40). Catalysed by pyruvate kinase: pyk (XM1_3954).

Reaction sequence 8:
(1) L-Aspartate => 4-Phospho-L-aspartate. Reaction R00480 (lysC), as in step 1 of reaction sequence 2.
(2) 4-Phospho-L-aspartate => L-Aspartate 4-semialdehyde. Reaction R02291 (asd), as in step 2 of reaction sequence 2.
(3) L-Aspartate 4-semialdehyde => L-Homoserine. L-Homoserine + NAD+ <=> L-Aspartate 4-semialdehyde + NADH + H+ (R01773, EC 1.1.1.3). Catalysed by homoserine dehydrogenase: hom (XM1_1596). Alternatively: L-Homoserine + NADP+ <=> L-Aspartate 4-semialdehyde + NADPH + H+ (R01775, EC 1.1.1.3). Catalysed by homoserine dehydrogenase: hom.
(4) L-Homoserine => O-Phospho-L-homoserine. ATP + L-Homoserine <=> ADP + O-Phospho-L-homoserine (R01771, EC 2.7.1.39). Catalysed by homoserine kinase type II: thrB (XM1_4481).
(5) O-Phospho-L-homoserine => L-Threonine. O-Phospho-L-homoserine + H2O <=> L-Threonine + Orthophosphate (R01466, EC 4.2.3.1). Catalysed by threonine synthase: thrC (XM1_4265).

Reaction sequence 9:
(1) D-Fructose 6-phosphate + D-Glyceraldehyde 3-phosphate <=> D-Erythrose 4-phosphate + D-Xylulose 5-phosphate (R01067, EC 2.2.1.1). Catalysed by transketolase: XM1_0927, XM1_0928, XM1_1807, XM1_1808, tktA (XM1_2007).
(2) D-Erythrose 4-phosphate + D-Fructose 6-phosphate <=> Sedoheptulose 7-phosphate + D-Glyceraldehyde 3-phosphate. Sedoheptulose 7-phosphate + D-Glyceraldehyde 3-phosphate <=> D-Erythrose 4-phosphate + D-Fructose 6-phosphate (R08575, EC 2.2.1.2). Catalysed by transaldolase: XM1_4156.
(3) Sedoheptulose 7-phosphate + D-Glyceraldehyde 3-phosphate <=> D-Ribose 5-phosphate + D-Xylulose 5-phosphate (R01641, EC 2.2.1.1). Catalysed by transketolase: XM1_0927, XM1_0928, XM1_1807, XM1_1808, tktA.
(4) D-Xylulose 5-phosphate <=> D-Ribulose 5-phosphate. D-Ribulose 5-phosphate <=> D-Xylulose 5-phosphate (R01529, EC 5.1.3.1). Catalysed by ribulose-phosphate 3-epimerase: rpe (XM1_2005).
(5) D-Ribulose 5-phosphate <=> D-Ribose 5-phosphate. D-Ribose 5-phosphate <=> D-Ribulose 5-phosphate (R01056, EC 5.3.1.6). Catalysed by ribose 5-phosphate isomerase B: rpiB (XM1_3120).

Reaction sequence 10:
(1) 3-Phospho-D-glycerate <=> 3-Phosphonooxypyruvate. 3-Phospho-D-glycerate + NAD+ <=> 3-Phosphonooxypyruvate + NADH + H+ (R01513, EC 1.1.1.95). Catalysed by D-3-phosphoglycerate dehydrogenase / 2-oxoglutarate reductase: XM1_0940, serA (XM1_4107).
(2) 3-Phosphonooxypyruvate <=> O-Phospho-L-serine. O-Phospho-L-serine + 2-Oxoglutarate <=> 3-Phosphonooxypyruvate + L-Glutamate (R04173, EC 2.6.1.52). Catalysed by phosphoserine aminotransferase: serC (XM1_4108).
(3) O-Phospho-L-serine => L-Serine. O-Phospho-L-serine + H2O <=> L-Serine + Orthophosphate (R00582, EC 3.1.3.3). Catalysed by phosphoserine phosphatase: serB (XM1_1654).

Reaction sequence 11:
(1) Oxaloacetate + Acetyl-CoA => Citrate. Citrate + CoA <=> Acetyl-CoA + H2O + Oxaloacetate (R00351, EC 2.3.3.1). Catalysed by citrate synthase: gltA (XM1_3651).
(2) Citrate => Isocitrate. Citrate <=> cis-Aconitate + H2O (R01325, EC 4.2.1.3). Catalysed by aconitate hydratase: acnA (XM1_2564); aconitate hydratase 2 / 2-methylisocitrate dehydratase: acnB (XM1_0549). Then: Isocitrate <=> cis-Aconitate + H2O (R01900, EC 4.2.1.3). Catalysed by aconitate hydratase: acnA; aconitate hydratase 2 / 2-methylisocitrate dehydratase: acnB. Alternatively: Citrate <=> Isocitrate (R01324, EC 4.2.1.3). Catalysed by aconitate hydratase: acnA; aconitate hydratase 2 / 2-methylisocitrate dehydratase: acnB.
(3) Isocitrate => 2-Oxoglutarate. Isocitrate + NADP+ <=> Oxalosuccinate + NADPH + H+ (R01899, EC 1.1.1.42). Catalysed by isocitrate dehydrogenase: icd (XM1_0212), icd2 (XM1_0213). Then: Oxalosuccinate <=> 2-Oxoglutarate + CO2 (R00268, EC 1.1.1.42). Catalysed by isocitrate dehydrogenase: icd, icd2. Alternatively: Isocitrate + NADP+ <=> 2-Oxoglutarate + CO2 + NADPH + H+ (R00267, EC 1.1.1.42). Catalysed by isocitrate dehydrogenase: icd, icd2.

Reaction sequence 12:
(1) L-Glutamate => L-Glutamyl 5-phosphate. ATP + L-Glutamate <=> ADP + L-Glutamyl 5-phosphate (R00239, EC 2.7.2.11). Catalysed by glutamate 5-kinase: proB (XM1_0296).
(2) L-Glutamyl 5-phosphate => L-Glutamate 5-semialdehyde. L-Glutamate 5-semialdehyde + Orthophosphate + NADP+ <=> L-Glutamyl 5-phosphate + NADPH + H+ (R03313, EC 1.2.1.41). Catalysed by glutamate-5-semialdehyde dehydrogenase: proA (XM1_0297).
(3) L-Glutamate 5-semialdehyde => (S)-1-Pyrroline-5-carboxylate. L-Glutamate 5-semialdehyde <=> (S)-1-Pyrroline-5-carboxylate + H2O (R03314). Non-enzymatic.
(4) (S)-1-Pyrroline-5-carboxylate => L-Proline. L-Proline + NADP+ <=> (S)-1-Pyrroline-5-carboxylate + NADPH + H+ (R01251, EC 1.5.1.2). Catalysed by pyrroline-5-carboxylate reductase: proC (XM1_0128).

Reaction sequence 13:
(1) Carbamoyl phosphate + L-Ornithine => L-Citrulline. Carbamoyl phosphate + L-Ornithine <=> Orthophosphate + L-Citrulline (R01398, EC 2.1.3.3). Catalysed by ornithine carbamoyltransferase: argF (XM1_1245).
(2) L-Citrulline + L-Aspartate => N-(L-Arginino)succinate. ATP + L-Citrulline + L-Aspartate <=> AMP + Diphosphate + N-(L-Arginino)succinate (R01954, EC 6.3.4.5). Catalysed by argininosuccinate synthase: argG (XM1_1342).
(3) N-(L-Arginino)succinate => L-Arginine + Fumarate. N-(L-Arginino)succinate <=> Fumarate + L-Arginine (R01086, EC 4.3.2.1). Catalysed by argininosuccinate lyase: argH (XM1_0787).

Reaction sequence 14:
(1) L-Serine => O-Acetyl-L-serine. L-Serine + Acetyl-CoA <=> O-Acetyl-L-serine + CoA (R00586, EC 2.3.1.30). Catalysed by serine O-acetyltransferase: XM1_2206.
(2) O-Acetyl-L-serine + Hydrogen sulfide => L-Cysteine. O-Acetyl-L-serine + Hydrogen sulfide <=> L-Cysteine + Acetate (R00897, EC 2.5.1.47). Catalysed by cysteine synthase: cysK (XM1_1168), ytkP (XM1_1924).

Reaction sequence 15 (genes listed for only part of it):
(1) L-Aspartate => 4-Phospho-L-aspartate. Reaction R00480 (lysC), as in step 1 of reaction sequence 2.
(2) 4-Phospho-L-aspartate => L-Aspartate 4-semialdehyde. Reaction R02291 (asd), as in step 2 of reaction sequence 2.
(3) L-Aspartate 4-semialdehyde => L-Homoserine. Reaction R01773 (hom), as in step 3 of reaction sequence 8. Alternatively: Reaction R01775 (hom), as in step 3 of reaction sequence 8.
(4) L-Homoserine => O-Succinyl-L-homoserine. Succinyl-CoA + L-Homoserine <=> CoA + O-Succinyl-L-homoserine (R01777, EC 2.3.1.46). Catalysed by homoserine O-acetyltransferase/O-succinyltransferase: metX (XM1_1378).
(5) O-Succinyl-L-homoserine => L-Cystathionine. Reaction R03260. No gene is listed for this step.
(6) From the product of step 3: L-Homoserine => O-Phospho-L-homoserine. Reaction R01771 (thrB), as in step 4 of reaction sequence 8.
(7) O-Phospho-L-homoserine => L-Cystathionine. Reaction R13363. No gene is listed for this step.
(8) L-Cystathionine => L-Homocysteine. L-Cystathionine + H2O <=> L-Homocysteine + Ammonia + Pyruvate (R01286, EC 4.4.1.13). Catalysed by cysteine-S-conjugate beta-lyase: metC (XM1_1920).
(9) L-Homocysteine => L-Methionine. 5-Methyltetrahydrofolate + L-Homocysteine <=> Tetrahydrofolate + L-Methionine (R00946, EC 2.1.1.13). Catalysed by 5-methyltetrahydrofolate--homocysteine methyltransferase: metH (XM1_0268).

Reaction sequence 16 (genes listed for only part of it):
(1) Pyruvate => (R)-2-Methylmalate. Reaction R07399. No gene is listed for this step.
(2) (R)-2-Methylmalate => 2-Methylmaleate. (R)-2-Methylmalate <=> 2-Methylmaleate + H2O (R03896, EC 4.2.1.35). Catalysed by 3-isopropylmalate/(R)-2-methylmalate dehydratase large subunit: leuC (XM1_0281); 3-isopropylmalate/(R)-2-methylmalate dehydratase small subunit: leuD (XM1_0282).
(3) 2-Methylmaleate => D-erythro-3-Methylmalate. 2-Methylmaleate + H2O <=> D-erythro-3-Methylmalate (R03898, EC 4.2.1.35). Catalysed by 3-isopropylmalate/(R)-2-methylmalate dehydratase large subunit: leuC; 3-isopropylmalate/(R)-2-methylmalate dehydratase small subunit: leuD.
(4) D-erythro-3-Methylmalate => 2-Oxobutanoate. 2-Oxobutanoate + CO2 + NADH + H+ <=> D-erythro-3-Methylmalate + NAD+ (R00994, EC 1.1.1.85). Catalysed by 3-isopropylmalate dehydrogenase: leuB (XM1_0283).

Reaction sequence 17 (genes listed for only part of it):
(1) Chorismate <=> Prephenate (R01715, EC 5.4.99.5). Catalysed by chorismate mutase / prephenate dehydratase: XM1_1377.
(2) Prephenate => L-Arogenate. Reaction R01731. No gene is listed for this step.
(3) L-Arogenate => L-Tyrosine. L-Arogenate + NAD+ <=> L-Tyrosine + CO2 + NADH + H+ (R00732, EC 1.3.1.43). Catalysed by cyclohexadieny/prephenate dehydrogenase: tyrC (XM1_1375).

Reaction sequence 18 (genes listed for only part of it):
(1) D-Ribulose 5-phosphate + Formaldehyde <=> D-arabino-Hex-3-ulose 6-phosphate. Reaction R05338. No gene is listed for this step.
(2) D-arabino-Hex-3-ulose 6-phosphate <=> D-Fructose 6-phosphate. Reaction R05339. No gene is listed for this step.
(3) D-Fructose 6-phosphate <=> D-Fructose 1,6-bisphosphate. ATP + D-Fructose 6-phosphate <=> ADP + D-Fructose 1,6-bisphosphate (R00756, EC 2.7.1.11). Catalysed by ATP-dependent phosphofructokinase / diphosphate-dependent phosphofructokinase: XM1_0291, pfkA (XM1_3356).
(4) D-Fructose 1,6-bisphosphate <=> D-Glyceraldehyde 3-phosphate. D-Fructose 1,6-bisphosphate <=> Glycerone phosphate + D-Glyceraldehyde 3-phosphate (R01068, EC 4.1.2.13). Catalysed by fructose-bisphosphate aldolase, class II: fda (XM1_2006).

Further reactions:
* N-Acetyl-L-citrulline => L-Citrulline. N-Acetyl-L-citrulline + H2O <=> Acetate + L-Citrulline (R09107, EC 3.5.1.16). Catalysed by acetylornithine deacetylase: XM1_3262.
* L-Methionine => S-Adenosyl-L-methionine. Orthophosphate + Diphosphate + S-Adenosyl-L-methionine <=> ATP + L-Methionine + H2O (R00177, EC 2.5.1.6). Catalysed by S-adenosylmethionine synthetase: metK (XM1_0763).
* S-Adenosyl-L-homocysteine => S-Ribosyl-L-homocysteine. S-Adenosyl-L-homocysteine + H2O <=> S-Ribosyl-L-homocysteine + Adenine (R00194, EC 3.2.2.9). Catalysed by adenosylhomocysteine nucleosidase: XM1_1991.
* L-Arginine => L-Ornithine + Urea. L-Arginine + H2O <=> L-Ornithine + Urea (R00551, EC 3.5.3.1). Catalysed by arginase: rocF (XM1_3178).
* Prephenate => Phenylpyruvate. Prephenate <=> Phenylpyruvate + H2O + CO2 (R01373, EC 4.2.1.51). Catalysed by prephenate dehydratase: pheA (XM1_0426); chorismate mutase / prephenate dehydratase: XM1_1377.
* Phenylpyruvate => L-Phenylalanine. L-Phenylalanine + 2-Oxoglutarate <=> Phenylpyruvate + L-Glutamate (R00694, EC 2.6.1.1, 2.6.1.9). Catalysed by aspartate aminotransferase: aatA (XM1_0116); histidinol-phosphate aminotransferase: hisC.
* Prephenate => 3-(4-Hydroxyphenyl)pyruvate. Prephenate + NAD+ <=> 3-(4-Hydroxyphenyl)pyruvate + CO2 + NADH + H+ (R01728, EC 1.3.1.12). Catalysed by cyclohexadieny/prephenate dehydrogenase: tyrC.
* 3-(4-Hydroxyphenyl)pyruvate => L-Tyrosine. L-Tyrosine + 2-Oxoglutarate <=> 3-(4-Hydroxyphenyl)pyruvate + L-Glutamate (R00734, EC 2.6.1.1, 2.6.1.9). Catalysed by aspartate aminotransferase: aatA; histidinol-phosphate aminotransferase: hisC.
* L-Arogenate => L-Phenylalanine. L-Arogenate <=> L-Phenylalanine + H2O + CO2 (R00691, EC 4.2.1.51). Catalysed by prephenate dehydratase: pheA; chorismate mutase / prephenate dehydratase: XM1_1377.
* D-Ribose 5-phosphate => 5-Phospho-alpha-D-ribose 1-diphosphate. ATP + D-Ribose 5-phosphate <=> AMP + 5-Phospho-alpha-D-ribose 1-diphosphate (R01049, EC 2.7.6.1). Catalysed by ribose-phosphate pyrophosphokinase: prsA (XM1_0229).
* Pyruvate => Oxaloacetate. ATP + Pyruvate + HCO3- <=> ADP + Orthophosphate + Oxaloacetate (R00344, EC 6.4.1.1). Catalysed by pyruvate carboxylase: pycA (XM1_1128).
* 3-Methyl-2-oxobutanoic acid => alpha-Isopropylmalate. alpha-Isopropylmalate + CoA <=> Acetyl-CoA + 3-Methyl-2-oxobutanoic acid + H2O (R01213, EC 2.3.3.13). Catalysed by 2-isopropylmalate synthase: XM1_2883, leuA (XM1_4351), leuA (XM1_4386).
* alpha-Isopropylmalate => (2R,3S)-3-Isopropylmalate. (2R,3S)-3-Isopropylmalate <=> alpha-Isopropylmalate (R10170, EC 4.2.1.33). Catalysed by 3-isopropylmalate/(R)-2-methylmalate dehydratase large subunit: leuC; 3-isopropylmalate/(R)-2-methylmalate dehydratase small subunit: leuD.
* (2R,3S)-3-Isopropylmalate => 4-Methyl-2-oxopentanoate. (2R,3S)-3-Isopropylmalate + NAD+ <=> 4-Methyl-2-oxopentanoate + CO2 + NADH + H+ (R10052, EC 1.1.1.85). Catalysed by 3-isopropylmalate dehydrogenase: leuB.
* L-Aspartate <=> Oxaloacetate. L-Aspartate + 2-Oxoglutarate <=> Oxaloacetate + L-Glutamate (R00355, EC 2.6.1.1). Catalysed by aspartate aminotransferase: aatA.
* L-Aspartate => L-Asparagine. ATP + L-Aspartate + L-Glutamine + H2O <=> AMP + Diphosphate + L-Asparagine + L-Glutamate (R00578, EC 6.3.5.4). Catalysed by asparagine synthase (glutamine-hydrolysing): XM1_0892, XM1_0930, asnB (XM1_0995), XM1_1010, XM1_1042, XM1_1298, XM1_1896.
* L-Glutamate => L-Glutamine. ATP + L-Glutamate + Ammonia <=> ADP + Orthophosphate + L-Glutamine (R00253, EC 6.3.1.2). Catalysed by glutamine synthetase: glnA (XM1_4706).
* L-Glutamine => L-Glutamate. 2 L-Glutamate + NADP+ <=> L-Glutamine + 2-Oxoglutarate + NADPH + H+ (R00114, EC 1.4.1.13). Catalysed by glutamate synthase (NADPH) large chain: gltB (XM1_1288); glutamate synthase (NADPH) small chain: gltD (XM1_1289), gltB (XM1_3322).
* Glycine <=> L-Serine. 5,10-Methylenetetrahydrofolate + Glycine + H2O <=> Tetrahydrofolate + L-Serine (R00945, EC 2.1.2.1). Catalysed by glycine hydroxymethyltransferase: glyA (XM1_3121).
* (S)-1-Pyrroline-5-carboxylate => L-Proline. L-Proline + NAD+ <=> (S)-1-Pyrroline-5-carboxylate + NADH + H+ (R01248, EC 1.5.1.2). Catalysed by pyrroline-5-carboxylate reductase: proC.
* O-Phospho-L-serine => L-Cysteine. O-Phospho-L-serine + Hydrogen sulfide <=> L-Cysteine + Orthophosphate (R07274, EC 2.5.1.47). Catalysed by cysteine synthase: cysK, ytkP.
* L-Histidinol => L-Histidine. L-Histidinol + 2 NAD+ + H2O <=> L-Histidine + 2 NADH + 2 H+ (R01158, EC 1.1.1.23). Catalysed by histidinol dehydrogenase: hisD.
* L-Leucine <=> 4-Methyl-2-oxopentanoate. L-Leucine + 2-Oxoglutarate <=> 4-Methyl-2-oxopentanoate + L-Glutamate (R01090, EC 2.6.1.42). Catalysed by branched-chain amino acid aminotransferase: ilvE.

This pathway is Biosynthesis of amino acids - Magnetospirillum sp. XM-1.
KEGG pathway magx01230
Class: Pathway map

This map presents a modular architecture of the biosynthesis pathways of twenty amino acids, which may be viewed as consisting of the core part and its extensions. The core part is the KEGG module for conversion of three-carbon compounds from glyceraldehyde-3P to pyruvate, together with the pathways around serine and glycine. This KEGG module is the most conserved one in the KEGG MODULE database and is found in almost all the completely sequenced genomes. The extensions are the pathways containing the reaction modules RM001, RM033, RM032, and RM002 for biosynthesis of branched-chain amino acids (left) and basic amino acids (bottom), and the pathways for biosynthesis of histidine and aromatic amino acids (top right). It is interesting to note that the so-called essential amino acids that cannot be synthesized in human and other organisms generally appear in these extensions. Furthermore, the bottom extension of basic amino acids appears to be most divergent containing multiple pathways for lysine biosynthesis and multiple gene sets for arginine biosynthesis.

Modules complete in this genome:
* Valine/isoleucine biosynthesis, pyruvate => valine / 2-oxobutanoate => isoleucine (M00019)
* Serine biosynthesis, glycerate-3P => serine (M00020)
* Cysteine biosynthesis, serine => cysteine (M00021)
* Shikimate pathway, phosphoenolpyruvate + erythrose-4P => chorismate (M00022)
* Tryptophan biosynthesis, chorismate => tryptophan (M00023)
* Histidine biosynthesis, PRPP => histidine (M00026)
* Ornithine biosynthesis, glutamate => ornithine (M00028)
* Citrate cycle, first carbon oxidation, oxaloacetate => 2-oxoglutarate (M00010)
* Glycolysis, core module involving three-carbon compounds (M00002)
* PRPP biosynthesis, ribose-5P => PRPP (M00005)
* Pentose phosphate pathway, non-oxidative phase, fructose-6P => ribose-5P (M00007)
* Proline biosynthesis, glutamate => proline (M00015)
* Lysine biosynthesis, succinyl-DAP pathway, aspartate => lysine (M00016)
* Threonine biosynthesis, aspartate => homoserine => threonine (M00018)
* Leucine biosynthesis, 2-oxoisovalerate => 2-oxoisocaproate (M00432)
* Arginine biosynthesis, ornithine => arginine (M00844)
